# Acarbose and validamycin biosynthesis - Paenibacillus sp. lzh-N1
KEGG pathway plzh00525
Organism: Paenibacillus sp. lzh-N1 (Prokaryotes > Bacteria > Bacilli > Paenibacillus)
The steps and any description are KEGG's general ones. This genome's genes are matched to them by orthology.
Only part of this genome's gene assignments is listed here.
Class: Metabolism > Biosynthesis of other secondary metabolites

## Reactions
- dTDP-glucose => dTDP-4-oxo-6-deoxy-D-glucose. dTDP-glucose <=> dTDP-4-oxo-6-deoxy-D-glucose + H2O (R06513, EC 4.2.1.46). Catalysed by dTDP-glucose 4,6-dehydratase: rfbB (C0638_10670).
